AGORA2 Escherichia coli 90 0039: Transport, periplasmatic (part 2 of 6)
Organism: Escherichia coli 90 0039
1141 reactions.

177. L-alanyl-L-glutamine diffusion extracellular to periplasm (ALAGLNtex)
   L-alanyl-L-glutamine [extracellular space] ⇌ L-alanyl-L-glutamine [periplasm]

178. L-alanyl-L-glutamine transport via ABC system, periplasmatic (ALAGLNabcpp)
   L-alanyl-L-glutamine [periplasm] + ATP [cytosol] + Water [cytosol] → ADP [cytosol] + L-alanyl-L-glutamine [cytosol] + proton [cytosol] + hydrogenphosphate [cytosol]

179. L-alanyl-L-glutamate diffusion extracellular to periplasm (ALAGLUtex)
   L-alanyl-L-glutamate [extracellular space] ⇌ L-alanyl-L-glutamate [periplasm]

180. L-alanyl-L-glutamate transport via ABC system, periplasmatic (ALAGLUabcpp)
   L-alanyl-L-glutamate [periplasm] + ATP [cytosol] + Water [cytosol] → ADP [cytosol] + L-alanyl-L-glutamate [cytosol] + proton [cytosol] + hydrogenphosphate [cytosol]

181. L-alanylglycine diffusion extracellular to periplasm (ALAGLYtex)
   L-alanylglycine [extracellular space] ⇌ L-alanylglycine [periplasm]

182. L-alanylglycine transport via ABC system, periplasmatic (ALAGLYabcpp)
   L-alanylglycine [periplasm] + ATP [cytosol] + Water [cytosol] → ADP [cytosol] + L-alanylglycine [cytosol] + proton [cytosol] + hydrogenphosphate [cytosol]

183. L-alanyl-L-histidine diffusion extracellular to periplasm (ALAHIStex)
   L-alanyl-L-histidine [extracellular space] ⇌ L-alanyl-L-histidine [periplasm]

184. L-alanyl-L-histidine transport via ABC system, periplasmatic (ALAHISabcpp)
   L-alanyl-L-histidine [periplasm] + ATP [cytosol] + Water [cytosol] → ADP [cytosol] + L-alanyl-L-histidine [cytosol] + proton [cytosol] + hydrogenphosphate [cytosol]

185. L-alanyl-L-leucine diffusion extracellular to periplasm (ALALEUtex)
   L-alanyl-L-leucine [extracellular space] ⇌ L-alanyl-L-leucine [periplasm]

186. L-alanyl-L-leucine transport via ABC system, periplasmatic (ALALEUabcpp)
   L-alanyl-L-leucine [periplasm] + ATP [cytosol] + Water [cytosol] → ADP [cytosol] + L-alanyl-L-leucine [cytosol] + proton [cytosol] + hydrogenphosphate [cytosol]

187. L-alanyl-L-threonine diffusion extracellular to periplasm (ALATHRtex)
   L-alanyl-L-threonine [extracellular space] ⇌ L-alanyl-L-threonine [periplasm]

188. L-alanyl-L-threonine transport via ABC system, periplasmatic (ALATHRabcpp)
   L-alanyl-L-threonine [periplasm] + ATP [cytosol] + Water [cytosol] → ADP [cytosol] + L-alanyl-L-threonine [cytosol] + proton [cytosol] + hydrogenphosphate [cytosol]

189. D-alanine diffusion extracellular to periplasm (ALA_Dtex)
   D-alanine [extracellular space] ⇌ D-alanine [periplasm]

190. D-Alanine Transport via Proton Symport, periplasmatic (DALAt2rpp)
   D-alanine [periplasm] + proton [periplasm] ⇌ D-alanine [cytosol] + proton [cytosol]

191. L-alanine diffusion extracellular to periplasm (ALA_Ltex)
   L-alanine [extracellular space] ⇌ L-alanine [periplasm]

192. Transport of Alanine via Pat4, periplasmatic (ALAPAT4tepp)
   L-alanine [periplasm] ⇌ L-alanine [cytosol]

193. L-alanine transport in via proton symport, periplasmatic (ALAt2pp)
   L-alanine [periplasm] + proton [periplasm] → L-alanine [cytosol] + proton [cytosol]

194. Allantoin diffusion extracellular to periplasm (ALLTNtex)
   Allantoin [extracellular space] ⇌ Allantoin [periplasm]

195. Allatoin transport in via proton symport, periplasmatic (ALLTNt2rpp)
   Allantoin [periplasm] + proton [periplasm] ⇌ Allantoin [cytosol] + proton [cytosol]

196. 4-Hydroxyalprazolam Glucuronide diffusion extracellular to periplasm (ALPZ_4OH_GLCtex)
   4-Hydroxyalprazolam Glucuronide [extracellular space] ⇌ 4-Hydroxyalprazolam Glucuronide [periplasm]

197. Glucuronate transport in via proton symport 4-Hydroxyalprazolam Glucuronide, periplasmatic (ALPZ_4OH_GLCt2pp)
   4-Hydroxyalprazolam Glucuronide [periplasm] + proton [periplasm] → 4-Hydroxyalprazolam Glucuronide [cytosol] + proton [cytosol]

198. beta-glucuronidase reaction product export 4-Hydroxyalprazolam, periplasmatic (ALPZ_4OHtepp)
   4-Hydroxyalprazolam [cytosol] → 4-Hydroxyalprazolam [periplasm]

199. 4-Hydroxyalprazolam diffusion extracellular to periplasm (ALPZ_4OHtex)
   4-Hydroxyalprazolam [extracellular space] ⇌ 4-Hydroxyalprazolam [periplasm]

200. Alpha-Hydroxyalprazolam Glucuronide diffusion extracellular to periplasm (ALPZ_AOH_GLCtex)
   Alpha-Hydroxyalprazolam Glucuronide [extracellular space] ⇌ Alpha-Hydroxyalprazolam Glucuronide [periplasm]

201. Glucuronate transport in via proton symport Alpha-Hydroxyalprazolam Glucuronide, periplasmatic (ALPZ_AOH_GLCt2pp)
   Alpha-Hydroxyalprazolam Glucuronide [periplasm] + proton [periplasm] → Alpha-Hydroxyalprazolam Glucuronide [cytosol] + proton [cytosol]

202. beta-glucuronidase reaction product export Alpha-Hydroxyalprazolam, periplasmatic (ALPZ_AOHtepp)
   Alpha-Hydroxyalprazolam [cytosol] → Alpha-Hydroxyalprazolam [periplasm]

203. Alpha-Hydroxyalprazolam diffusion extracellular to periplasm (ALPZ_AOHtex)
   Alpha-Hydroxyalprazolam [extracellular space] ⇌ Alpha-Hydroxyalprazolam [periplasm]

204. Desmethylalfentanil Glucuronide (AM14 Glucuronide) diffusion extracellular to periplasm (AM14_GLCtex)
   Desmethylalfentanil Glucuronide (AM14 Glucuronide) [extracellular space] ⇌ Desmethylalfentanil Glucuronide (AM14 Glucuronide) [periplasm]

205. Glucuronate transport in via proton symport Desmethylalfentanil Glucuronide (AM14 Glucuronide), periplasmatic (AM14_GLCt2pp)
   Desmethylalfentanil Glucuronide (AM14 Glucuronide) [periplasm] + proton [periplasm] → Desmethylalfentanil Glucuronide (AM14 Glucuronide) [cytosol] + proton [cytosol]

206. beta-glucuronidase reaction product export Desmethylalfentanil (AM14), periplasmatic (AM14tepp)
   Desmethylalfentanil (AM14) [cytosol] → Desmethylalfentanil (AM14) [periplasm]

207. Desmethylalfentanil (AM14) diffusion extracellular to periplasm (AM14tex)
   Desmethylalfentanil (AM14) [extracellular space] ⇌ Desmethylalfentanil (AM14) [periplasm]

208. beta-glucuronidase reaction product export AM1c (cyclosporine), periplasmatic (AM1CCStepp)
   AM1c (cyclosporine) [cytosol] → AM1c (cyclosporine) [periplasm]

209. AM1c (cyclosporine) diffusion extracellular to periplasm (AM1CCStex)
   AM1c (cyclosporine) [extracellular space] ⇌ AM1c (cyclosporine) [periplasm]

210. AM1c-glucuronide (cyclosporine) diffusion extracellular to periplasm (AM1CGLCtex)
   AM1c-glucuronide (cyclosporine) [extracellular space] ⇌ AM1c-glucuronide (cyclosporine) [periplasm]

211. Glucuronate transport in via proton symport AM1c-glucuronide (cyclosporine), periplasmatic (AM1CGLCt2pp)
   AM1c-glucuronide (cyclosporine) [periplasm] + proton [periplasm] → AM1c-glucuronide (cyclosporine) [cytosol] + proton [cytosol]

212. N-(4-Hydroxyphenyl)Propanamide Glucuronide (AM5 Glucuronide) diffusion extracellular to periplasm (AM5_GLCtex)
   N-(4-Hydroxyphenyl)Propanamide Glucuronide (AM5 Glucuronide) [extracellular space] ⇌ N-(4-Hydroxyphenyl)Propanamide Glucuronide (AM5 Glucuronide) [periplasm]

213. Glucuronate transport in via proton symport N-(4-Hydroxyphenyl)Propanamide Glucuronide (AM5 Glucuronide), periplasmatic (AM5_GLCt2pp)
   N-(4-Hydroxyphenyl)Propanamide Glucuronide (AM5 Glucuronide) [periplasm] + proton [periplasm] → N-(4-Hydroxyphenyl)Propanamide Glucuronide (AM5 Glucuronide) [cytosol] + proton [cytosol]

214. beta-glucuronidase reaction product export N-(4-Hydroxyphenyl)Propanamide (AM5), periplasmatic (AM5tepp)
   N-(4-Hydroxyphenyl)Propanamide (AM5) [cytosol] → N-(4-Hydroxyphenyl)Propanamide (AM5) [periplasm]

215. N-(4-Hydroxyphenyl)Propanamide (AM5) diffusion extracellular to periplasm (AM5tex)
   N-(4-Hydroxyphenyl)Propanamide (AM5) [extracellular space] ⇌ N-(4-Hydroxyphenyl)Propanamide (AM5) [periplasm]

216. Desmethylnoralfentanil Glucuronide (AM6 Glucuronide) diffusion extracellular to periplasm (AM6_GLCtex)
   Desmethylnoralfentanil Glucuronide (AM6 Glucuronide) [extracellular space] ⇌ Desmethylnoralfentanil Glucuronide (AM6 Glucuronide) [periplasm]

217. Glucuronate transport in via proton symport Desmethylnoralfentanil Glucuronide (AM6 Glucuronide), periplasmatic (AM6_GLCt2pp)
   Desmethylnoralfentanil Glucuronide (AM6 Glucuronide) [periplasm] + proton [periplasm] → Desmethylnoralfentanil Glucuronide (AM6 Glucuronide) [cytosol] + proton [cytosol]

218. beta-glucuronidase reaction product export Desmethylnoralfentanil (AM6), periplasmatic (AM6tepp)
   Desmethylnoralfentanil (AM6) [cytosol] → Desmethylnoralfentanil (AM6) [periplasm]

219. Desmethylnoralfentanil (AM6) diffusion extracellular to periplasm (AM6tex)
   Desmethylnoralfentanil (AM6) [extracellular space] ⇌ Desmethylnoralfentanil (AM6) [periplasm]

220. Carboxylamiodarone Glucuronide (M19) diffusion extracellular to periplasm (AMIO_C_GLCtex)
   Carboxylamiodarone Glucuronide (M19) [extracellular space] ⇌ Carboxylamiodarone Glucuronide (M19) [periplasm]

221. Glucuronate transport in via proton symport Carboxylamiodarone Glucuronide (M19), periplasmatic (AMIO_C_GLCt2pp)
   Carboxylamiodarone Glucuronide (M19) [periplasm] + proton [periplasm] → Carboxylamiodarone Glucuronide (M19) [cytosol] + proton [cytosol]

222. beta-glucuronidase reaction product export Carboxylamiodarone (M12), periplasmatic (AMIO_Ctepp)
   Carboxylamiodarone (M12) [cytosol] → Carboxylamiodarone (M12) [periplasm]

223. Carboxylamiodarone (M12) diffusion extracellular to periplasm (AMIO_Ctex)
   Carboxylamiodarone (M12) [extracellular space] ⇌ Carboxylamiodarone (M12) [periplasm]

224. Amiodarone Glucuronide (M16) diffusion extracellular to periplasm (AMIO_GLCtex)
   Amiodarone Glucuronide (M16) [extracellular space] ⇌ Amiodarone Glucuronide (M16) [periplasm]

225. Glucuronate transport in via proton symport Amiodarone Glucuronide (M16), periplasmatic (AMIO_GLCt2pp)
   Amiodarone Glucuronide (M16) [periplasm] + proton [periplasm] → Amiodarone Glucuronide (M16) [cytosol] + proton [cytosol]

226. beta-glucuronidase reaction product export Amiodarone, periplasmatic (AMIOtepp)
   Amiodarone [cytosol] → Amiodarone [periplasm]

227. Amiodarone diffusion extracellular to periplasm (AMIOtex)
   Amiodarone [extracellular space] ⇌ Amiodarone [periplasm]

228. Amantadine M6 Glucuronide diffusion extracellular to periplasm (AMNTD_M6_GLCtex)
   Amantadine M6 Glucuronide [extracellular space] ⇌ Amantadine M6 Glucuronide [periplasm]

229. Glucuronate transport in via proton symport Amantadine M6 Glucuronide, periplasmatic (AMNTD_M6_GLCt2pp)
   Amantadine M6 Glucuronide [periplasm] + proton [periplasm] → Amantadine M6 Glucuronide [cytosol] + proton [cytosol]

230. beta-glucuronidase reaction product export Oxidation Product Of M3 M6, periplasmatic (AMNTD_M6tepp)
   Oxidation Product Of M3 M6 [cytosol] → Oxidation Product Of M3 M6 [periplasm]

231. Oxidation Product Of M3 M6 diffusion extracellular to periplasm (AMNTD_M6tex)
   Oxidation Product Of M3 M6 [extracellular space] ⇌ Oxidation Product Of M3 M6 [periplasm]

232. 4-Aminobenzoylglycine Glucuronide diffusion extracellular to periplasm (AMN_B_GLY_GLCtex)
   4-Aminobenzoylglycine Glucuronide [extracellular space] ⇌ 4-Aminobenzoylglycine Glucuronide [periplasm]

233. Glucuronate transport in via proton symport 4-Aminobenzoylglycine Glucuronide, periplasmatic (AMN_B_GLY_GLCt2pp)
   4-Aminobenzoylglycine Glucuronide [periplasm] + proton [periplasm] → 4-Aminobenzoylglycine Glucuronide [cytosol] + proton [cytosol]

234. beta-glucuronidase reaction product export 4-Aminobenzoylglycine, periplasmatic (AMN_B_GLYtepp)
   4-Aminobenzoylglycine [cytosol] → 4-Aminobenzoylglycine [periplasm]

235. 4-Aminobenzoylglycine diffusion extracellular to periplasm (AMN_B_GLYtex)
   4-Aminobenzoylglycine [extracellular space] ⇌ 4-Aminobenzoylglycine [periplasm]

236. 7-Amino Nitrozepam diffusion extracellular to periplasm (ANZPtex)
   7-Amino Nitrozepam [extracellular space] ⇌ 7-Amino Nitrozepam [periplasm]

237. L-arabinose diffusion extracellular to periplasm (ARAB_Ltex)
   L-arabinose [extracellular space] ⇌ L-arabinose [periplasm]

238. L-arabinose transport via ABC system, periplasmatic (ARBabcpp), EC 3.6.3.17
   L-arabinose [periplasm] + ATP [cytosol] + Water [cytosol] → ADP [cytosol] + L-arabinose [cytosol] + proton [cytosol] + hydrogenphosphate [cytosol]

239. L-arabinose transport via proton symport, periplasmatic (ARBt2rpp)
   L-arabinose [periplasm] + proton [periplasm] ⇌ L-arabinose [cytosol] + proton [cytosol]

240. Arbutin diffusion extracellular to periplasm (ARBTtex)
   Arbutin [extracellular space] ⇌ Arbutin [periplasm]

241. arbutin transport via PEP:Pyr PTS, periplasmatic (ARBTptspp)
   Arbutin [periplasm] + Phosphoenolpyruvate [cytosol] → Arbutin 6-phosphate [cytosol] + Pyruvate [cytosol]

242. L-arginine diffusion extracellular to periplasm (ARG_Ltex)
   L-arginine [extracellular space] ⇌ L-arginine [periplasm]

243. Y+Lat2 Utilized Transport, periplasmatic (r1667pp)
   L-arginine [periplasm] + Ornithine [cytosol] ⇌ L-arginine [cytosol] + Ornithine [periplasm]

244. ornithine transport via ABC system, periplasmatic (ORNabcpp), EC 3.6.3.21
   ATP [cytosol] + Water [cytosol] + Ornithine [periplasm] → ADP [cytosol] + proton [cytosol] + Ornithine [cytosol] + hydrogenphosphate [cytosol]

245. putrescine/ornithine antiporter, periplasmatic (PTRCORNt7pp)
   Ornithine [cytosol] + Putrescine [periplasm] ⇌ Ornithine [periplasm] + Putrescine [cytosol]

246. Ornithine diffusion extracellular to periplasm (ORNtex)
   Ornithine [extracellular space] ⇌ Ornithine [periplasm]

247. putrescine excretion (cytosol to extracellular), periplasmatic (PTRCtex2pp)
   Putrescine [cytosol] → Putrescine [periplasm]

248. Putrescine-ABC transport, periplasmatic (PTRCabcpp), EC 3.6.3.31
   ATP [cytosol] + Water [cytosol] + Putrescine [periplasm] → ADP [cytosol] + proton [cytosol] + hydrogenphosphate [cytosol] + Putrescine [cytosol]

249. putrescine transport in via proton symport, periplasmatic (PTRCt2pp)
   proton [periplasm] + Putrescine [periplasm] → proton [cytosol] + Putrescine [cytosol]

250. Putrescine diffusion extracellular to periplasm (PTRCtex)
   Putrescine [extracellular space] ⇌ Putrescine [periplasm]

251. L-asparagine diffusion extracellular to periplasm (ASN_Ltex)
   L-asparagine [extracellular space] ⇌ L-asparagine [periplasm]

252. L-asparagine reversible transport via proton symport, periplasmatic (ASNt2rpp)
   L-asparagine [periplasm] + proton [periplasm] ⇌ L-asparagine [cytosol] + proton [cytosol]

253. arsenite diffusion extracellular to periplasm (ASO3tex)
   arsenite [extracellular space] ⇌ arsenite [periplasm]

254. arsenite transport via diffusion, periplasmatic (ASO3tpp)
   arsenite [periplasm] ⇌ arsenite [cytosol]

255. arsenate diffusion extracellular to periplasm (ASO4tex)
   arsenate [extracellular space] ⇌ arsenate [periplasm]

256. Arsenate transport via permease, periplasmatic (ASO4tpp)
   arsenate [periplasm] ⇌ arsenate [cytosol]

257. L-aspartate diffusion extracellular to periplasm (ASP_Ltex)
   L-aspartate [extracellular space] ⇌ L-aspartate [periplasm]

258. L-aspartate transport via ABC system, periplasmatic (ASPabcpp), EC 3.6.3.21
   L-aspartate [periplasm] + ATP [cytosol] + Water [cytosol] → ADP [cytosol] + L-aspartate [cytosol] + proton [cytosol] + hydrogenphosphate [cytosol]

259. Aspartate transport via proton symport (2 H) irreversible, periplasmatic (ASPt2_2ipp)
   L-aspartate [periplasm] + 2 proton [periplasm] → L-aspartate [cytosol] + 2 proton [cytosol]

260. L-asparate transport via proton symport (3 H), periplasmatic (ASPt2_3pp)
   L-aspartate [periplasm] + 3 proton [periplasm] → L-aspartate [cytosol] + 3 proton [cytosol]

261. beta-glucuronidase reaction product export atorvastatin-acid, periplasmatic (ATVACIDtepp)
   atorvastatin-acid [cytosol] → atorvastatin-acid [periplasm]

262. atorvastatin-acid diffusion extracellular to periplasm (ATVACIDtex)
   atorvastatin-acid [extracellular space] ⇌ atorvastatin-acid [periplasm]

263. atorvastatin-acyl-glucuronide / G2 diffusion extracellular to periplasm (ATVACYLGLUCtex)
   atorvastatin-acyl-glucuronide / G2 [extracellular space] ⇌ atorvastatin-acyl-glucuronide / G2 [periplasm]

264. Glucuronate transport in via proton symport atorvastatin-acyl-glucuronide / G2, periplasmatic (ATVACYLGLUCt2pp)
   atorvastatin-acyl-glucuronide / G2 [periplasm] + proton [periplasm] → atorvastatin-acyl-glucuronide / G2 [cytosol] + proton [cytosol]

265. atorvastatin-ether-glucuronide -G1 diffusion extracellular to periplasm (ATVETHGLUCtex)
   atorvastatin-ether-glucuronide -G1 [extracellular space] ⇌ atorvastatin-ether-glucuronide -G1 [periplasm]

266. Glucuronate transport in via proton symport atorvastatin-ether-glucuronide -G1, periplasmatic (ATVETHGLUCt2pp)
   atorvastatin-ether-glucuronide -G1 [periplasm] + proton [periplasm] → atorvastatin-ether-glucuronide -G1 [cytosol] + proton [cytosol]

267. atorvastatin-lactone-ether-glucuronide / G3 diffusion extracellular to periplasm (ATVLACGLUCtex)
   atorvastatin-lactone-ether-glucuronide / G3 [extracellular space] ⇌ atorvastatin-lactone-ether-glucuronide / G3 [periplasm]

268. Glucuronate transport in via proton symport atorvastatin-lactone-ether-glucuronide / G3, periplasmatic (ATVLACGLUCt2pp)
   atorvastatin-lactone-ether-glucuronide / G3 [periplasm] + proton [periplasm] → atorvastatin-lactone-ether-glucuronide / G3 [cytosol] + proton [cytosol]

269. beta-glucuronidase reaction product export atorvastatin-lactone, periplasmatic (ATVLACtepp)
   atorvastatin-lactone [cytosol] → atorvastatin-lactone [periplasm]

270. atorvastatin-lactone diffusion extracellular to periplasm (ATVLACtex)
   atorvastatin-lactone [extracellular space] ⇌ atorvastatin-lactone [periplasm]

271. Bis-(P-Hydroxy-Phenyl)-Pyridyl-2-Methane Glucuronide diffusion extracellular to periplasm (BHPM_GLCtex)
   Bis-(P-Hydroxy-Phenyl)-Pyridyl-2-Methane Glucuronide [extracellular space] ⇌ Bis-(P-Hydroxy-Phenyl)-Pyridyl-2-Methane Glucuronide [periplasm]

272. Glucuronate transport in via proton symport Bis-(P-Hydroxy-Phenyl)-Pyridyl-2-Methane Glucuronide, periplasmatic (BHPM_GLCt2pp)
   Bis-(P-Hydroxy-Phenyl)-Pyridyl-2-Methane Glucuronide [periplasm] + proton [periplasm] → Bis-(P-Hydroxy-Phenyl)-Pyridyl-2-Methane Glucuronide [cytosol] + proton [cytosol]

273. beta-glucuronidase reaction product export (Bis-(P-Hydroxyphenyl)-Pyridyl-2-Methane, periplasmatic (BHPMtepp)
   (Bis-(P-Hydroxyphenyl)-Pyridyl-2-Methane [cytosol] → (Bis-(P-Hydroxyphenyl)-Pyridyl-2-Methane [periplasm]

274. (Bis-(P-Hydroxyphenyl)-Pyridyl-2-Methane diffusion extracellular to periplasm (BHPMtex)
   (Bis-(P-Hydroxyphenyl)-Pyridyl-2-Methane [extracellular space] ⇌ (Bis-(P-Hydroxyphenyl)-Pyridyl-2-Methane [periplasm]

275. beta-glucuronidase reaction product export BILR 355, periplasmatic (BILR_355tepp)
   BILR 355 [cytosol] → BILR 355 [periplasm]

276. BILR 355 diffusion extracellular to periplasm (BILR_355tex)
   BILR 355 [extracellular space] ⇌ BILR 355 [periplasm]

277. BILR M10 diffusion extracellular to periplasm (BILR_M10tex)
   BILR M10 [extracellular space] ⇌ BILR M10 [periplasm]

278. Glucuronate transport in via proton symport BILR M10, periplasmatic (BILR_M10t2pp)
   BILR M10 [periplasm] + proton [periplasm] → BILR M10 [cytosol] + proton [cytosol]

279. BILR M12 diffusion extracellular to periplasm (BILR_M12tex)
   BILR M12 [extracellular space] ⇌ BILR M12 [periplasm]

280. Glucuronate transport in via proton symport BILR M12, periplasmatic (BILR_M12t2pp)
   BILR M12 [periplasm] + proton [periplasm] → BILR M12 [cytosol] + proton [cytosol]

281. beta-glucuronidase reaction product export BILR M14, periplasmatic (BILR_M14tepp)
   BILR M14 [cytosol] → BILR M14 [periplasm]

282. BILR M14 diffusion extracellular to periplasm (BILR_M14tex)
   BILR M14 [extracellular space] ⇌ BILR M14 [periplasm]

283. BILR M15 diffusion extracellular to periplasm (BILR_M15tex)
   BILR M15 [extracellular space] ⇌ BILR M15 [periplasm]

284. Glucuronate transport in via proton symport BILR M15, periplasmatic (BILR_M15t2pp)
   BILR M15 [periplasm] + proton [periplasm] → BILR M15 [cytosol] + proton [cytosol]

285. BILR M16 diffusion extracellular to periplasm (BILR_M16tex)
   BILR M16 [extracellular space] ⇌ BILR M16 [periplasm]

286. Glucuronate transport in via proton symport BILR M16, periplasmatic (BILR_M16t2pp)
   BILR M16 [periplasm] + proton [periplasm] → BILR M16 [cytosol] + proton [cytosol]

287. beta-glucuronidase reaction product export BILR M7, periplasmatic (BILR_M7tepp)
   BILR M7 [cytosol] → BILR M7 [periplasm]

288. BILR M7 diffusion extracellular to periplasm (BILR_M7tex)
   BILR M7 [extracellular space] ⇌ BILR M7 [periplasm]

289. Bosentan Glucuronide diffusion extracellular to periplasm (BSN_GLCtex)
   Bosentan Glucuronide [extracellular space] ⇌ Bosentan Glucuronide [periplasm]

290. Glucuronate transport in via proton symport Bosentan Glucuronide, periplasmatic (BSN_GLCt2pp)
   Bosentan Glucuronide [periplasm] + proton [periplasm] → Bosentan Glucuronide [cytosol] + proton [cytosol]

291. beta-glucuronidase reaction product export Bosentan, periplasmatic (BSNtepp)
   Bosentan [cytosol] → Bosentan [periplasm]

292. Bosentan diffusion extracellular to periplasm (BSNtex)
   Bosentan [extracellular space] ⇌ Bosentan [periplasm]

293. Biotin diffusion extracellular to periplasm (BTNtex)
   Biotin [extracellular space] ⇌ Biotin [periplasm]

294. Biotin uptake via permease (reversible), periplasmatic (BTNT5rpp)
   Biotin [periplasm] ⇌ Biotin [cytosol]

295. butanesulfonate diffusion extracellular to periplasm (BUTSO3tex)
   butanesulfonate [extracellular space] ⇌ butanesulfonate [periplasm]

296. butanesulfonate transport via ABC system, periplasmatic (BUTSO3abcpp)
   ATP [cytosol] + butanesulfonate [periplasm] + Water [cytosol] → ADP [cytosol] + butanesulfonate [cytosol] + proton [cytosol] + hydrogenphosphate [cytosol]

297. Benzamide transport via proton symport, periplasm (BZAMt2rpp)
   Benzamide [periplasm] + proton [periplasm] ⇌ Benzamide [cytosol] + proton [cytosol]

298. Benzoic Acid Glucuronide diffusion extracellular to periplasm (BZ_GLCtex)
   Benzoic Acid Glucuronide [extracellular space] ⇌ Benzoic Acid Glucuronide [periplasm]

299. Glucuronate transport in via proton symport Benzoic Acid Glucuronide, periplasmatic (BZ_GLCt2pp)
   Benzoic Acid Glucuronide [periplasm] + proton [periplasm] → Benzoic Acid Glucuronide [cytosol] + proton [cytosol]

300. beta-glucuronidase reaction product export Benzoate, periplasmatic (BZtepp)
   benzoate [cytosol] → benzoate [periplasm]

301. benzoate diffusion extracellular to periplasm (BZtex)
   benzoate [extracellular space] ⇌ benzoate [periplasm]

302. chenodeoxycholate diffusion extracellular to periplasm (C02528tex)
   chenodeoxycholate [extracellular space] ⇌ chenodeoxycholate [periplasm]

303. Bile acid transport, chenodeoxycholate, periplasmatic (BIACt2pp)
   chenodeoxycholate [periplasm] + proton [periplasm] ⇌ chenodeoxycholate [cytosol] + proton [cytosol]

304. calcium(2+) diffusion extracellular to periplasm (CA2tex), EC 3.6.3.8
   calcium(2+) [extracellular space] ⇌ calcium(2+) [periplasm]

305. Calcium transport via proton antiport, irreversible, periplasmatic (CAt4ipp)
   calcium(2+) [periplasm] + proton [cytosol] → calcium(2+) [cytosol] + proton [periplasm]

306. S-carboxy ibuprofen glucuronide diffusion extracellular to periplasm (CARIBUPGLU_Stex)
   S-carboxy ibuprofen glucuronide [extracellular space] ⇌ S-carboxy ibuprofen glucuronide [periplasm]

307. Glucuronate transport in via proton symport (in),S-carboxy ibuprofen glucuronide, periplasmatic (CARIBUPGLU_St2pp)
   S-carboxy ibuprofen glucuronide [periplasm] + proton [periplasm] → S-carboxy ibuprofen glucuronide [cytosol] + proton [cytosol]

308. beta-glucuronidase reaction product export,S-carboxy ibuprofen, periplasmatic (CARIBUP_Stepp)
   S-carboxy ibuprofen [cytosol] → S-carboxy ibuprofen [periplasm]

309. S-carboxy ibuprofen diffusion extracellular to periplasm (CARIBUP_Stex)
   S-carboxy ibuprofen [extracellular space] ⇌ S-carboxy ibuprofen [periplasm]

310. Cob(I)alamin diffusion extracellular to periplasm (CBL1tex)
   Cob(I)alamin [extracellular space] ⇌ Cob(I)alamin [periplasm]

311. Cob(1)alamin transport via ABC system, periplasmatic (CBL1abcpp), EC 3.6.3.33
   ATP [cytosol] + Cob(I)alamin [periplasm] + Water [cytosol] → ADP [cytosol] + Cob(I)alamin [cytosol] + proton [cytosol] + hydrogenphosphate [cytosol]

312. Cobalamin secretion, periplasmatic (CBl1tepp)
   Cob(I)alamin [cytosol] → Cob(I)alamin [periplasm]

313. Cob(II)alamin diffusion extracellular to periplasm (CBL2tex)
   Cob(II)alamin [extracellular space] ⇌ Cob(II)alamin [periplasm]

314. Cob(II)alamin transport via ABC system, periplasmatic (CBL2abcpp)
   ATP [cytosol] + Cob(II)alamin [periplasm] + Water [cytosol] → ADP [cytosol] + Cob(II)alamin [cytosol] + proton [cytosol] + hydrogenphosphate [cytosol]

315. Carbamazepine Glucuronide diffusion extracellular to periplasm (CBZ_GLCtex)
   Carbamazepine Glucuronide [extracellular space] ⇌ Carbamazepine Glucuronide [periplasm]

316. Glucuronate transport in via proton symport Carbamazepine Glucuronide, periplasmatic (CBZ_GLCt2pp)
   Carbamazepine Glucuronide [periplasm] + proton [periplasm] → Carbamazepine Glucuronide [cytosol] + proton [cytosol]

317. beta-glucuronidase reaction product export Carbamazepine, periplasmatic (CBZtepp)
   Carbamazepine [cytosol] → Carbamazepine [periplasm]

318. Carbamazepine diffusion extracellular to periplasm (CBZtex)
   Carbamazepine [extracellular space] ⇌ Carbamazepine [periplasm]

319. cadmium transport out via ABC system, periplasmatic (CD2abc1pp)
   ATP [cytosol] + Cadmium [cytosol] + Water [cytosol] → ADP [cytosol] + Cadmium [periplasm] + proton [cytosol] + hydrogenphosphate [cytosol]

320. Cadmium diffusion extracellular to periplasm (CD2tex)
   Cadmium [extracellular space] ⇌ Cadmium [periplasm]

321. CD6168 Glucuronide diffusion extracellular to periplasm (CD6168_GLCtex)
   CD6168 Glucuronide [extracellular space] ⇌ CD6168 Glucuronide [periplasm]

322. Glucuronate transport in via proton symport CD6168 Glucuronide, periplasmatic (CD6168_GLCt2pp)
   CD6168 Glucuronide [periplasm] + proton [periplasm] → CD6168 Glucuronide [cytosol] + proton [cytosol]

323. beta-glucuronidase reaction product export CD6168, periplasmatic (CD6168tepp)
   CD6168 [cytosol] → CD6168 [periplasm]

324. CD6168 diffusion extracellular to periplasm (CD6168tex)
   CD6168 [extracellular space] ⇌ CD6168 [periplasm]

325. L-cysteinylglycine diffusion extracellular to periplasm (CGLYtex)
   L-cysteinylglycine [extracellular space] ⇌ L-cysteinylglycine [periplasm]

326. L-cysteinylglycine transport via ABC system, periplasmatic (CGLYabcpp)
   ATP [cytosol] + L-cysteinylglycine [periplasm] + Water [cytosol] → ADP [cytosol] + L-cysteinylglycine [cytosol] + proton [cytosol] + hydrogenphosphate [cytosol]

327. Chloramphenicol 3-Glucuronide diffusion extracellular to periplasm (CHLPHNCL_GLCtex)
   Chloramphenicol 3-Glucuronide [extracellular space] ⇌ Chloramphenicol 3-Glucuronide [periplasm]

328. Glucuronate transport in via proton symport Chloramphenicol 3-Glucuronide, periplasmatic (CHLPHNCL_GLCt2pp)
   Chloramphenicol 3-Glucuronide [periplasm] + proton [periplasm] → Chloramphenicol 3-Glucuronide [cytosol] + proton [cytosol]

329. beta-glucuronidase reaction product export Chloramphenicol, periplasmatic (CHLPHNCLtepp)
   Chloramphenicol [cytosol] → Chloramphenicol [periplasm]

330. Chloramphenicol diffusion extracellular to periplasm (CHLPHNCLtex)
   Chloramphenicol [extracellular space] ⇌ Chloramphenicol [periplasm]

331. Cholate diffusion extracellular to periplasm (CHOLATEtex)
   Cholate [extracellular space] ⇌ Cholate [periplasm]

332. Bile acid transport, cholate, periplasmatic (BIACt1pp)
   Cholate [periplasm] + proton [periplasm] ⇌ Cholate [cytosol] + proton [cytosol]

333. Choline diffusion extracellular to periplasm (CHOLtex)
   Choline [extracellular space] ⇌ Choline [periplasm]

334. choline transport via proton symport, reversible, periplasmatic (CHLt2rpp)
   Choline [periplasm] + proton [periplasm] ⇌ Choline [cytosol] + proton [cytosol]

335. Citrate diffusion extracellular to periplasm (CITtex)
   Citrate [extracellular space] ⇌ Citrate [periplasm]

336. Citrate transport via succinate antiport, periplasmatic (CITt7pp)
   Citrate [periplasm] + Succinate [cytosol] ⇌ Citrate [cytosol] + Succinate [periplasm]

337. succinate transport via proton symport (2 H), periplasmatic (SUCCt2_2pp)
   2 proton [periplasm] + Succinate [periplasm] → 2 proton [cytosol] + Succinate [cytosol]

338. Succinate transport via diffusion, periplasmatic (SUCCtpp)
   Succinate [cytosol] ⇌ Succinate [periplasm]

339. Succintate transport via proton symport (3 H), periplasmatic (SUCCt2_3pp)
   3 proton [periplasm] + Succinate [periplasm] → 3 proton [cytosol] + Succinate [cytosol]

340. Succinate diffusion extracellular to periplasm (SUCCtex)
   Succinate [extracellular space] ⇌ Succinate [periplasm]

341. Carboxycelecoxib Glucuronide diffusion extracellular to periplasm (CLCXB_C_GLCtex)
   Carboxycelecoxib Glucuronide [extracellular space] ⇌ Carboxycelecoxib Glucuronide [periplasm]

342. Glucuronate transport in via proton symport Carboxycelecoxib Glucuronide, periplasmatic (CLCXB_C_GLCt2pp)
   Carboxycelecoxib Glucuronide [periplasm] + proton [periplasm] → Carboxycelecoxib Glucuronide [cytosol] + proton [cytosol]

343. beta-glucuronidase reaction product export Carboxycelecoxib, periplasmatic (CLCXB_Ctepp)
   Carboxycelecoxib [cytosol] → Carboxycelecoxib [periplasm]

344. Carboxycelecoxib diffusion extracellular to periplasm (CLCXB_Ctex)
   Carboxycelecoxib [extracellular space] ⇌ Carboxycelecoxib [periplasm]

345. Celecoxib Glucuronide diffusion extracellular to periplasm (CLCXB_GLCtex)
   Celecoxib Glucuronide [extracellular space] ⇌ Celecoxib Glucuronide [periplasm]

346. Glucuronate transport in via proton symport Celecoxib Glucuronide, periplasmatic (CLCXB_GLCt2pp)
   Celecoxib Glucuronide [periplasm] + proton [periplasm] → Celecoxib Glucuronide [cytosol] + proton [cytosol]

347. beta-glucuronidase reaction product export Celecoxib, periplasmatic (CLCXBtepp)
   Celecoxib [cytosol] → Celecoxib [periplasm]

348. Celecoxib diffusion extracellular to periplasm (CLCXBtex)
   Celecoxib [extracellular space] ⇌ Celecoxib [periplasm]

349. beta-glucuronidase reaction product export Clopidogrel Carboxylic Acid, periplasmatic (CLOBI_Ctepp)
   Clopidogrel Carboxylic Acid [cytosol] → Clopidogrel Carboxylic Acid [periplasm]

350. Clopidogrel Carboxylic Acid diffusion extracellular to periplasm (CLOBI_Ctex)
   Clopidogrel Carboxylic Acid [extracellular space] ⇌ Clopidogrel Carboxylic Acid [periplasm]

351. Clopidogrel Acyl-Beta-D-Glucuronide diffusion extracellular to periplasm (CLOBI_GLCtex)
   Clopidogrel Acyl-Beta-D-Glucuronide [extracellular space] ⇌ Clopidogrel Acyl-Beta-D-Glucuronide [periplasm]

352. Glucuronate transport in via proton symport Clopidogrel Acyl-Beta-D-Glucuronide, periplasmatic (CLOBI_GLCt2pp)
   Clopidogrel Acyl-Beta-D-Glucuronide [periplasm] + proton [periplasm] → Clopidogrel Acyl-Beta-D-Glucuronide [cytosol] + proton [cytosol]

353. Chloride diffusion extracellular to periplasm (CLtex)
   Chloride [extracellular space] ⇌ Chloride [periplasm]

354. Major Facilitator(MFS) TCDB:2.A.1.14.6, periplasmatic (r2137pp)
   Chloride [periplasm] ⇌ Chloride [cytosol]

355. carbon dioxide diffusion extracellular to periplasm (CO2tex)
   Carbon dioxide [extracellular space] ⇌ Carbon dioxide [periplasm]

356. CO2 Transporter via Diffusion, periplasmatic (CO2tpp)
   Carbon dioxide [periplasm] ⇌ Carbon dioxide [cytosol]

357. Co2+ diffusion extracellular to periplasm (COBALT2tex)
   Co2+ [extracellular space] ⇌ Co2+ [periplasm]

358. cobalt transport in/out via permease (no H+), periplasmatic (COBALTt5pp)
   Co2+ [cytosol] ⇌ Co2+ [periplasm]

359. L-Carnitine diffusion extracellular to periplasm (CRNtex)
   L-Carnitine [extracellular space] ⇌ L-Carnitine [periplasm]

360. Carnitine/butyrobetaine antiporter, periplasmatic (CRNt7pp)
   L-Carnitine [periplasm] + gamma-butyrobetaine [cytosol] ⇌ L-Carnitine [cytosol] + gamma-butyrobetaine [periplasm]

361. gamma-butyrobetaine diffusion extracellular to periplasm (GBBTNtex)
   gamma-butyrobetaine [extracellular space] ⇌ gamma-butyrobetaine [periplasm]

362. beta-glucuronidase reaction product export cerivastatin-M1, periplasmatic (CRVSM1tepp)
   cerivastatin-M1 [cytosol] → cerivastatin-M1 [periplasm]

363. cerivastatin-M1 diffusion extracellular to periplasm (CRVSM1tex)
   cerivastatin-M1 [extracellular space] ⇌ cerivastatin-M1 [periplasm]

364. beta-glucuronidase reaction product export cerivastatin-M23, periplasmatic (CRVSM23tepp)
   cerivastatin-M23 [cytosol] → cerivastatin-M23 [periplasm]

365. cerivastatin-M23 diffusion extracellular to periplasm (CRVSM23tex)
   cerivastatin-M23 [extracellular space] ⇌ cerivastatin-M23 [periplasm]

366. cytosine diffusion extracellular to periplasm (CSNtex)
   cytosine [extracellular space] ⇌ cytosine [periplasm]

367. cytosine transport in via proton symport, periplasmatic (CSNt2pp)
   cytosine [periplasm] + proton [periplasm] → cytosine [cytosol] + proton [cytosol]

368. crotonobetaine diffusion extracellular to periplasm (CTBTtex)
   crotonobetaine [extracellular space] ⇌ crotonobetaine [periplasm]

369. Crotonobetaine transport, periplasmatic (CTBTtpp)
   crotonobetaine [cytosol] → crotonobetaine [periplasm]

370. Cu2+ diffusion extracellular to periplasm (CU2tex)
   Cu2+ [extracellular space] ⇌ Cu2+ [periplasm]

371. Copper transport via ABC system, periplasmatic (Cuabcpp)
   ATP [cytosol] + Cu2+ [periplasm] + Water [cytosol] → ADP [cytosol] + Cu2+ [cytosol] + proton [cytosol] + hydrogenphosphate [cytosol]

372. Copper export via ATPase, periplasmatic (Cut1pp)
   ATP [cytosol] + Cu2+ [cytosol] + Water [cytosol] → ADP [cytosol] + Cu2+ [periplasm] + proton [cytosol] + hydrogenphosphate [cytosol]

373. cerivastatin-M1-glucuronide diffusion extracellular to periplasm (CVM1GLUCtex)
   cerivastatin-M1-glucuronide [extracellular space] ⇌ cerivastatin-M1-glucuronide [periplasm]